One subsystem of Diaphorobacter-nitroreducens (paromita98/RECONSTRUCTION-OF-GENOME-SCALE-METABOLIC-MODEL), a genome-scale metabolic model of Diaphorobacter nitroreducens: 6 reactions and 1 gene.

1. Nicotinate-nucleotide:dimethylbenzimidazole phospho-D-ribosyltransferase, EC 2.4.2.21
   Nicotinate ribonucleotide + Dimethylbenzimidazole <-> H+ + Niacin + alpha-Ribazole 5'-phosphate  (cytosol)
   Genes: NZ_CP016278_1_244874_245872

2. alpha-ribazole 5-phosphate phosphatase, EC 3.1.3.73
   H2O + alpha-Ribazole 5'-phosphate -> Phosphate + alpha-Ribazole  (cytosol)

3. Adenosylcobalamin 5'-phosphate synthase, EC 2.7.8.26
   alpha-Ribazole + Adenosylcobinamide-GDP <-> H+ + GMP + Calomide  (cytosol)

4. Nicotinate-nucleotide 5-hydroxybenzimidazole phosphoribosyltransferase, EC 2.4.2.21
   Nicotinate ribonucleotide + 5-hydroxybenzimidazole -> H+ + Niacin + N1-(5-Phospho-alpha-D-ribosyl)-5-hydroxybenzimidazole  (cytosol)
   Genes: NZ_CP016278_1_244874_245872

5. adenosylcobinamide-GDP ribazoletransferase, EC 2.7.8.26
   Adenosylcobinamide-GDP + N1-(5-Phospho-alpha-D-ribosyl)-5-hydroxybenzimidazole -> H+ + GMP + Coalpha-[alpha-(5-hydroxybenzimidazolyl)]-Cobeta-adenosylcobamide 5'-phosphate  (cytosol)

6. adenosylcobalamin/?-ribazole phosphatase, EC 3.1.3.73
   H2O + Coalpha-[alpha-(5-hydroxybenzimidazolyl)]-Cobeta-adenosylcobamide 5'-phosphate -> Phosphate + Coalpha-[alpha-(5-hydroxybenzimidazolyl)]-Cobeta-adenosylcobamide  (cytosol)

Subsystem: benzimidazolyl adenosylcobamide biosynthesis from adenosylcobinamide-GDP